One subsystem of Lactobacillus paracasei subsp. paracasei Lpp227 (Tjmoutinho/Lactobacillus), a genome-scale metabolic model of Lacticaseibacillus paracasei subsp. paracasei Lpp227: 11 reactions and 10 genes.
The model file names no subsystems; reactions are grouped by the subsystem or pathway that their identifiers have in BiGG, VMH, KEGG or MetaCyc, so a group may be only a fragment of its pathway.

reaction | equation | compartment | EC | gene rule | PMID
ATP:L-glutamate 5-phosphotransferase | ATP + L-Glutamate <=> ADP + L-Glutamyl 5-phosphate | cytosol | 2.7.2.11 | 1256214_._3_._peg_._2478 | -
L-glutamate-5-semialdehyde:NADP+ 5-oxidoreductase (phosphorylating) | NADPH + H+ + L-Glutamyl 5-phosphate => NADP + Phosphate + L-Glutamate5-semialdehyde | cytosol | 1.2.1.41 | 1256214_._3_._peg_._1106 or 1256214_._3_._peg_._1107 | -
L-glutamate 5-semialdehyde dehydratase (spontaneous) | L-Glutamate5-semialdehyde => H2O + H+ + 1-Pyrroline-5-carboxylate | cytosol | - | - | -
L-Proline:NADP+ 5-oxidoreductase | NADP + L-Proline <=> NADPH + 2 H+ + 1-Pyrroline-5-carboxylate | cytosol | 1.5.1.2 | 1256214_._3_._peg_._1549 | -
L-Proline:NAD+ 5-oxidoreductase | NAD + L-Proline <=> NADH + 2 H+ + 1-Pyrroline-5-carboxylate | cytosol | 1.5.1.2 | 1256214_._3_._peg_._1549 | -
gamma-glutamyl-gamma aminobutyric acid dehydrogenase | H2O + NADP + gamma-glutamyl-gamma-butyraldehyde => NADPH + 2 H+ + gamma-Glutamyl-GABA | cytosol | 1.2.1.- | 1256214_._3_._peg_._2891 | -
4-aminobutanal:NAD+ 1-oxidoreductase | H2O + NAD + 4-Aminobutanal => NADH + 2 H+ + GABA | cytosol | 1.2.1.-, 1.2.1.19, 1.2.1.3 | 1256214_._3_._peg_._2891 or 1256214_._3_._peg_._1748 | -
L-Arginine:4-aminobutanoate amidinotransferase | L-Arginine + GABA <=> Ornithine + 4-Guanidinobutanoate | cytosol | 2.1.4.1 | 1256214_._3_._peg_._632 | -
L-ornithine carboxy-lyase (putrescine-forming) | Ornithine + H+ => CO2 + Putrescine | cytosol | 4.1.1.17 | 1256214_._3_._peg_._610 or 1256214_._3_._peg_._2888 | -
L-ornithine ammonia-lyase (cyclizing; L-proline-forming) | Ornithine <=> NH3 + L-Proline | cytosol | 4.3.1.12 | 1256214_._3_._peg_._2093 | -
rxn05126 | H2O + NAD + gamma-glutamyl-gamma-butyraldehyde => NADH + 2 H+ + gamma-Glutamyl-GABA | cytosol | 1.2.1.- | 1256214_._3_._peg_._2891 | -

Genes: 1256214_._3_._peg_._2478, 1256214_._3_._peg_._610, 1256214_._3_._peg_._2888, 1256214_._3_._peg_._2891, 1256214_._3_._peg_._2093, 1256214_._3_._peg_._1549, 1256214_._3_._peg_._632, 1256214_._3_._peg_._1748, 1256214_._3_._peg_._1106, 1256214_._3_._peg_._1107

Subsystem: Arginine and proline metabolism